iCre1355_hetero (pramotec/GSMN_chlamy): Transport, nucleus
Organism: Chlamydomonas reinhardtii
15 reactions and 12 genes.

- 2-Dehydropantoate [cytosol] <=> 2-Dehydropantoate [nucleus]. 2-Dehydropantoate transport, nucleus, no gene assigned.
- S-Adenosyl-L-homocysteine [cytosol] <=> S-Adenosyl-L-homocysteine [nucleus]. S-Adenosylhomocysteine transport, nucleus, no gene assigned.
- S-Adenosyl-L-methionine [cytosol] <=> S-Adenosyl-L-methionine [nucleus]. S-Adenosyl-L-methionine transport, nucleus, no gene assigned.
- AMP [cytosol] <=> AMP [nucleus]. AMP transport, nucleus, no gene assigned.
- Adenosine 5'-phosphosulfate [cytosol] <=> Adenosine 5'-phosphosulfate [nucleus]. adenosine 5'-phosphosulfate transport, nucleus, no gene assigned.
- GMP [cytosol] <=> GMP [nucleus] + H+ [nucleus]. GMP transport, nucleus, no gene assigned.
- Hydrogen peroxide [cytosol] <=> Hydrogen peroxide [nucleus]. hydrogen peroxide transport via diffusion, nucleus, no gene assigned.
- H2O [cytosol] <=> H2O [nucleus]. water transport via diffusion, nucleus, no gene assigned.
- Ammonium [cytosol] <=> Ammonium [nucleus]. Ammonium transporter, nucleus, encoded by Cre13.g569850.t1.2 or Cre02.g111050.t1.1 or (Cre03.g159254.t1.2 or Cre03.g159254.t2.1) or Cre07.g355650.t1.1 or Cre09.g400750.t1.2 or Cre14.g629920.t1.1 or Cre06.g293051.t1.1 or (Cre12.g531000.t1.2 or Cre12.g531000.t2.1).
- O2 [cytosol] <=> O2 [nucleus]. O2 transport (diffusion), nucleus, no gene assigned.
- Phosphate [cytosol] <=> Phosphate [nucleus]. phosphate transport, nuclear, encoded by Cre03.g172300.t1.2.
- Sulfate [cytosol] <=> Sulfate [nucleus]. sulfate transport, nucleus, no gene assigned.
- UDP [cytosol] <=> UDP [nucleus]. udp intracellular transport, nucleus, no gene assigned.
- NAD+ [nucleus] => NAD+ [cytosol]. NAD transport, nucleus, no gene assigned.
- UDP-glucose [cytosol] + ATP [cytosol] + H2O [cytosol] => UDP-glucose [nucleus] + ADP [cytosol] + Phosphate [cytosol] + H+ [cytosol]. UDP-glucose ABC transporter, nuclear, encoded by Cre16.g673000.t1.2.

Genes: Cre13.g569850.t1.2, Cre02.g111050.t1.1, Cre03.g159254.t1.2, Cre03.g159254.t2.1, Cre07.g355650.t1.1, Cre09.g400750.t1.2, Cre14.g629920.t1.1, Cre06.g293051.t1.1, Cre12.g531000.t1.2, Cre12.g531000.t2.1, Cre03.g172300.t1.2, Cre16.g673000.t1.2